Transport [er, g] in Saccharomyces cerevisiae S288C
Subsystem of Model Exported from COBRA Toolbox (hongzhonglu/yeast_GEM_multi_omics_analysis), a genome-scale metabolic model of Saccharomyces cerevisiae S288C. It holds 40 reactions.

reaction | equation | compartment | EC | gene rule | PMID
r_1121: ceramide-2' (sphinganine:n-C24:0OH) transport | ceramide-2' (C24) (s_0487) <=> ceramide-2' (C24) (s_0488) | cytoplasm | - | - | -
r_1122: ceramide-2' (sphinganine:n-C26:0OH) transport | ceramide-2' (C26) (s_0490) <=> ceramide-2' (C26) (s_0491) | cytoplasm | - | - | -
r_1123: ceramide-3 (Phytosphingosine:n-C24:0OH) transport | ceramide-3 (C24) (s_0493) <=> ceramide-3 (C24) (s_0494) | cytoplasm | - | - | -
r_1124: ceramide-3 (Phytosphingosine:n-C26:0OH) transport | ceramide-3 (C26) (s_0496) <=> ceramide-3 (C26) (s_0497) | cytoplasm | - | - | -
r_1676: ceramide transport | ceramide-1 (C24) (s_0476) <=> ceramide-1 (C24) (s_0475) | cytoplasm | - | - | -
r_1677: ceramide transport | ceramide-2 (C24) (s_0482) <=> ceramide-2 (C24) (s_0481) | cytoplasm | - | - | -
r_1678: ceramide transport | ceramide-4 (C24) (s_0500) <=> ceramide-4 (C24) (s_0499) | cytoplasm | - | - | -
r_1679: ceramide transport | ceramide-1 (C26) (s_0479) <=> ceramide-1 (C26) (s_0478) | cytoplasm | - | - | -
r_1680: ceramide transport | ceramide-2 (C26) (s_0485) <=> ceramide-2 (C26) (s_0484) | cytoplasm | - | - | -
r_1681: ceramide transport | ceramide-4 (C26) (s_0503) <=> ceramide-4 (C26) (s_0502) | cytoplasm | - | - | -
r_1851: IPC transport | inositol-P-ceramide A (C24) (s_0895) <=> inositol-P-ceramide A (C24) (s_0894) | cytoplasm | - | - | -
r_1852: IPC transport | inositol-P-ceramide B (C24) (s_0901) <=> inositol-P-ceramide B (C24) (s_0900) | cytoplasm | - | - | -
r_1853: IPC transport | inositol-P-ceramide B' (C24) (s_0907) <=> inositol-P-ceramide B' (C24) (s_0906) | cytoplasm | - | - | -
r_1854: IPC transport | inositol-P-ceramide C (C24) (s_0913) <=> inositol-P-ceramide C (C24) (s_0912) | cytoplasm | - | - | -
r_1855: IPC transport | inositol-P-ceramide D (C24) (s_0919) <=> inositol-P-ceramide D (C24) (s_0918) | cytoplasm | - | - | -
r_1856: IPC transport | inositol-P-ceramide A (C26) (s_0898) <=> inositol-P-ceramide A (C26) (s_0897) | cytoplasm | - | - | -
r_1857: IPC transport | inositol-P-ceramide B (C26) (s_0904) <=> inositol-P-ceramide B (C26) (s_0903) | cytoplasm | - | - | -
r_1858: IPC transport | inositol-P-ceramide B' (C26) (s_0910) <=> inositol-P-ceramide B' (C26) (s_0909) | cytoplasm | - | - | -
r_1859: IPC transport | inositol-P-ceramide C (C26) (s_0916) <=> inositol-P-ceramide C (C26) (s_0915) | cytoplasm | - | - | -
r_1860: IPC transport | inositol-P-ceramide D (C26) (s_0922) <=> inositol-P-ceramide D (C26) (s_0921) | cytoplasm | - | - | -
r_1920: M(IP)2C transport | inositol phosphomannosylinositol phosphoceramide A (C24) (s_0862) <=> inositol phosphomannosylinositol phosphoceramide A (C24) (s_0861) | cytoplasm | - | - | -
r_1921: M(IP)2C transport | inositol phosphomannosylinositol phosphoceramide B (C24) (s_0868) <=> inositol phosphomannosylinositol phosphoceramide B (C24) (s_0867) | cytoplasm | - | - | -
r_1922: M(IP)2C transport | inositol phosphomannosylinositol phosphoceramide B' (C24) (s_0874) <=> inositol phosphomannosylinositol phosphoceramide B' (C24) (s_0873) | cytoplasm | - | - | -
r_1923: M(IP)2C transport | inositol phosphomannosylinositol phosphoceramide C (C24) (s_0880) <=> inositol phosphomannosylinositol phosphoceramide C (C24) (s_0879) | cytoplasm | - | - | -
r_1924: M(IP)2C transport | inositol phosphomannosylinositol phosphoceramide D (C24) (s_0886) <=> inositol phosphomannosylinositol phosphoceramide D (C24) (s_0885) | cytoplasm | - | - | -
r_1925: M(IP)2C transport | inositol phosphomannosylinositol phosphoceramide A (C26) (s_0865) <=> inositol phosphomannosylinositol phosphoceramide A (C26) (s_0864) | cytoplasm | - | - | -
r_1926: M(IP)2C transport | inositol phosphomannosylinositol phosphoceramide B (C26) (s_0871) <=> inositol phosphomannosylinositol phosphoceramide B (C26) (s_0870) | cytoplasm | - | - | -
r_1927: M(IP)2C transport | inositol phosphomannosylinositol phosphoceramide B' (C26) (s_0877) <=> inositol phosphomannosylinositol phosphoceramide B' (C26) (s_0876) | cytoplasm | - | - | -
r_1928: M(IP)2C transport | inositol phosphomannosylinositol phosphoceramide C (C26) (s_0883) <=> inositol phosphomannosylinositol phosphoceramide C (C26) (s_0882) | cytoplasm | - | - | -
r_1929: M(IP)2C transport | inositol phosphomannosylinositol phosphoceramide D (C26) (s_0889) <=> inositol phosphomannosylinositol phosphoceramide D (C26) (s_0888) | cytoplasm | - | - | -
r_1937: MIPC transport | mannosylinositol phosphorylceramide A (C24) (s_1117) <=> mannosylinositol phosphorylceramide A (C24) (s_1116) | cytoplasm | - | - | -
r_1938: MIPC transport | mannosylinositol phosphorylceramide B (C24) (s_1123) <=> mannosylinositol phosphorylceramide B (C24) (s_1122) | cytoplasm | - | - | -
r_1939: MIPC transport | mannosylinositol phosphorylceramide B' (C24) (s_1129) <=> mannosylinositol phosphorylceramide B' (C24) (s_1128) | cytoplasm | - | - | -
r_1940: MIPC transport | mannosylinositol phosphorylceramide C (C24) (s_1135) <=> mannosylinositol phosphorylceramide C (C24) (s_1134) | cytoplasm | - | - | -
r_1941: MIPC transport | mannosylinositol phosphorylceramide D (C24) (s_1141) <=> mannosylinositol phosphorylceramide D (C24) (s_1140) | cytoplasm | - | - | -
r_1942: MIPC transport | mannosylinositol phosphorylceramide A (C26) (s_1120) <=> mannosylinositol phosphorylceramide A (C26) (s_1119) | cytoplasm | - | - | -
r_1943: MIPC transport | mannosylinositol phosphorylceramide B (C26) (s_1126) <=> mannosylinositol phosphorylceramide B (C26) (s_1125) | cytoplasm | - | - | -
r_1944: MIPC transport | mannosylinositol phosphorylceramide B' (C26) (s_1132) <=> mannosylinositol phosphorylceramide B' (C26) (s_1131) | cytoplasm | - | - | -
r_1945: MIPC transport | mannosylinositol phosphorylceramide C (C26) (s_1138) <=> mannosylinositol phosphorylceramide C (C26) (s_1137) | cytoplasm | - | - | -
r_1946: MIPC transport | mannosylinositol phosphorylceramide D (C26) (s_1144) <=> mannosylinositol phosphorylceramide D (C26) (s_1143) | cytoplasm | - | - | -